EMBL GEMs Sphingomonas phyllosphaerae 5 2: Lipopolysaccharide Biosynthesis / Recycling
Organism: Sphingomonas phyllosphaerae 5 2
18 reactions and 2 genes.
The model file names no subsystems; reactions are grouped by the subsystem or pathway that their identifiers have in BiGG, VMH, KEGG or MetaCyc, so a group may be only a fragment of its pathway.

- D-Arabinose 5-phosphate + H2O + Phosphoenolpyruvate → 3-Deoxy-D-manno-octulosonate 8-phosphate + Phosphate in the cytosol. 3-deoxy -D-manno-octulosonic -acid 8-phosphate synthase (EC 2.5.1.55), no gene assigned.
- H2O + 3-Deoxy-D-manno-octulosonate 8-phosphate → 3-Deoxy-D-manno-2-octulosonate + Phosphate in the cytosol. 3-deoxy-manno-octulosonate-8-phosphatase (EC 3.1.3.45), no gene assigned.
- Undecaprenyl phosphate + UDPgalactose → UMP + Undecaprenyl-diphosphate-galactose in the cytosol. Galactosyltransferase LPS O antigen biosynthesis, no gene assigned.
- DTDP-L-rhamnose + Undecaprenyl-diphosphate-galactose → DTDP + H+ + Undecaprenyl-diphosphate-galactose-rhamnose in the cytosol. Rhamnosyl transferase LPS O antigen biosynthesis, no gene assigned.
- GDP-D-mannose + Undecaprenyl-diphosphate-galactose-rhamnose → GDP + H+ + Undecaprenyl-diphosphate-galactose-rhamnose-mannose in the cytosol. Mannosyl transferase LPS O antigen biosynthesis, no gene assigned.
- Undecaprenyl-diphosphate-galactose-rhamnose-mannose + CDP-abequose → CDP + H+ + Undecaprenyl diphosphate galactose-rhamnose-mannose-abequose in the cytosol. Abequosyl transferase LPS O antigen biosynthesis, no gene assigned.
- (R)-3-Hydroxytetradecanoyl-[acyl-carrier protein] + UDP-N-acetyl-D-glucosamine ⇌ Acyl carrier protein + UDP-3-O-(3-hydroxytetradecanoyl)-N-acetylglucosamine in the cytosol. UDP-N-acetylglucosamine acyltransferase (EC 2.3.1.129), no gene assigned.
- H2O + UDP-3-O-(3-hydroxytetradecanoyl)-N-acetylglucosamine → Acetate + UDP-3-O-(3-hydroxytetradecanoyl)-D-glucosamine in the cytosol. UDP-3-O-acetylglucosamine deacetylase (EC 3.5.1.108), no gene assigned.
- (R)-3-Hydroxytetradecanoyl-[acyl-carrier protein] + UDP-3-O-(3-hydroxytetradecanoyl)-D-glucosamine → Acyl carrier protein + H+ + UDP-2,3-bis(3-hydroxytetradecanoyl)glucosamine in the cytosol. UDP-3-O-(3-hydroxymyristoyl)glucosamine acyltransferase (EC 2.3.1.191), no gene assigned.
- 2,3-Bis(3-hydroxytetradecanoyl)-beta-D-glucosaminyl 1-phosphate + UDP-2,3-bis(3-hydroxytetradecanoyl)glucosamine → H+ + Lipid A Disaccharide + UDP in the cytosol. Lipid A disaccaride synthase (EC 2.4.1.182), no gene assigned.
- ATP + Lipid A Disaccharide → ADP + H+ + 2,3,2'3'-Tetrakis(beta-hydroxymyristoyl)-D-glucosaminyl-1,6-beta-D-glucosamine 1,4'-bisphosphate in the cytosol. Tetraacyldisaccharide 4'kinase (EC 2.7.1.130), no gene assigned.
- CMP-3-deoxy-D-manno-octulosonate + 2,3,2'3'-Tetrakis(beta-hydroxymyristoyl)-D-glucosaminyl-1,6-beta-D-glucosamine 1,4'-bisphosphate → CMP + H+ + KDO-lipid IV(A) in the cytosol. 3-deoxy-D-manno-octulosonic acid transferase (EC 2.4.99.12), no gene assigned.
- CMP-3-deoxy-D-manno-octulosonate + KDO-lipid IV(A) → CMP + H+ + KDO(2)-lipid IV(A) in the cytosol. 3-deoxy-D-manno-octulosonic acid transferase (EC 2.4.99.13), no gene assigned.
- Cis-hexadec-9-enoyl-[acyl-carrier protein] (n-C16:1) + KDO(2)-lipid IV(A) → Acyl carrier protein + KDO(2)-lipid IV(A) with palmitoleoyl in the cytosol. Endotoxin Synthesis (palmitoleoyl ACP), no gene assigned.
- KDO(2)-lipid IV(A) with palmitoleoyl + Myristoyl-ACP (n-C14:0ACP) → Acyl carrier protein + Cold adapted KDO(2)-lipid (A) in the cytosol. Endotoxin Synthesis (myristoyl transferase), no gene assigned.
- ATP [cytosol] + H2O [cytosol] + Cold adapted KDO(2)-lipid (A) [cytosol] → ADP [cytosol] + H+ [cytosol] + Phosphate [cytosol] + Cold adapted KDO(2)-lipid (A) [periplasm]. Lipid (cold) A transport via ABC system (periplasm), encoded by WP_028057078.1.
- Cold adapted KDO(2)-lipid (A) [periplasm] → Cold adapted KDO(2)-lipid (A) [extracellular space]. Cold lipid A transport via vector (periplasm to extracellular), no gene assigned.
- H2O + UDP-2,3-bis(3-hydroxytetradecanoyl)glucosamine → 2 H+ + 2,3-Bis(3-hydroxytetradecanoyl)-beta-D-glucosaminyl 1-phosphate + UMP in the cytosol. UDP-sugar hydrolase (EC 3.6.1.54), encoded by WP_022687531.1.